904144.3 (emmamglass/Gardnerella_Pangenome): Aminobenzoate degradation
Organism: Gardnerella greenwoodii 101
3 reactions and 3 genes.
The model file names no subsystems; reactions are grouped by the subsystem or pathway that their identifiers have in BiGG, VMH, KEGG or MetaCyc, so a group may be only a fragment of its pathway.
Identifiers like lagg:B0E33_10030 are KEGG genes, often of other species, which seem to stand in for this genome's matching genes.

- Benzamide + H2O => Benzoate + NH3 in the cytosol. Acylamide aminohydrolase (EC 3.5.1.4), encoded by lagg:B0E33_10030 or vei:Veis_0353.
- Nitrobenzol + NADPH + H+ <=> Nitrosobenzene + H2O + NADP in the cytosol. nitrosobenzene:NADP+ oxidoreductase (EC 1.7.1.-), encoded by ag:AAK26512.
- NADPH + H+ + Nitrosobenzene <=> N-Hydroxyarylamine + NADP in the cytosol. hydroxylaminobenzene:NADP+ oxidoreductase (EC 1.7.1.-), encoded by ag:AAK26512.